Glycolysis / Gluconeogenesis in an organism or community that the file does not name
Subsystem of SRR9274770.asm1 (Gibbons-Lab/2021_microbiome_course_data), a genome-scale metabolic model of an organism or community that the file does not name. It holds 29 reactions and 49 genes.
The model file names no subsystems; reactions are grouped by the subsystem or pathway that their identifiers have in BiGG, VMH, KEGG or MetaCyc, so a group may be only a fragment of its pathway.

1. Alcohol dehydrogenase (ethanol, NADP) (ALCD2y), EC 1.1.1.1, 1.1.1.184, 1.1.1.2, 1.1.1.21, 1.1.1.71
   Ethanol + NADP+ <-> Acetaldehyde + H+ + NADPH  (cytosol)
   Genes: k79_234_66 or k79_81_153

2. Enolase (ENO), EC 4.2.1.11
   D-Glycerate 2-phosphate <-> H2O + Phosphoenolpyruvate  (cytosol)
   Genes: k79_257_30 or k79_277_128

3. Pyruvate kinase (PYK), EC 2.7.1.40
   ADP + H+ + Phosphoenolpyruvate -> ATP + Pyruvate  (cytosol)
   Genes: k79_156_25 or k79_39_81

4. L-lactate dehydrogenase (LDH_L), EC 1.1.1.27
   L-Lactate + NAD+ <-> H+ + NADH + Pyruvate  (cytosol)
   Genes: k79_25_35

5. Pyruvate dehydrogenase (PDH), EC 1.2.1.51, 1.2.4.1, 1.8.1.4, 2.3.1.12
   CoA + NAD+ + Pyruvate -> Acetyl-CoA + CO2 + NADH  (cytosol)
   Genes: k79_48_44 or k79_95_31

6. Pyruvate-ferredoxin oxidoreductase (POR_syn), EC 1.2.7.1, 1.2.7.11
   CoA + 2 Oxidized ferredoxin + Pyruvate -> Acetyl-CoA + CO2 + 2 Reduced ferredoxin + H+  (cytosol)
   Genes: k79_251_40 or (k79_251_40 and k79_277_30 and k79_277_32 and k79_277_33)

7. Glucose-1-phosphatase (G1PP), EC 3.1.3.10
   D-Glucose 1-phosphate + H2O -> D-Glucose + Phosphate  (cytosol)
   Genes: k79_165_11 or k79_265_23

8. Aldose 1-epimerase (glucose) (GALM1)
   D-Glucose (glc__bD_c) <-> D-Glucose (glc__D_c)  (cytosol)
   Genes: k79_159_17 or k79_277_16

9. GalMr_2
   Alpha D-glucose <-> D-Glucose  (cytosol)
   Genes: k79_200_2

10. Hexokinase (D-glucose:ATP) (HEX1), EC 2.7.1.1, 2.7.1.2
   ATP + D-Glucose -> ADP + D-Glucose 6-phosphate + H+  (cytosol)
   Genes: k79_275_6 or k79_288_3 or k79_92_52

11. Glucose-6-phosphate isomerase (PGI), EC 5.3.1.9
   D-Glucose 6-phosphate <-> D-Fructose 6-phosphate  (cytosol)
   Genes: k79_78_10

12. Fructose 6-phosphate aldolase (F6PA), EC 4.1.2
   D-Fructose 6-phosphate <-> Dihydroxyacetone + Glyceraldehyde 3-phosphate  (cytosol)
   Genes: k79_274_24

13. Fructose-bisphosphate aldolase (FBA), EC 4.1.2.13
   D-Fructose 1,6-bisphosphate <-> Dihydroxyacetone phosphate + Glyceraldehyde 3-phosphate  (cytosol)
   Genes: k79_277_114 or k79_76_10

14. Triose-phosphate isomerase (TPI), EC 5.3.1.1
   Dihydroxyacetone phosphate <-> Glyceraldehyde 3-phosphate  (cytosol)
   Genes: k79_274_11 or k79_46_12

15. Glyceraldehyde-3-phosphate dehydrogenase (GAPD), EC 1.2.1.12, 1.2.1.59
   Glyceraldehyde 3-phosphate + NAD+ + Phosphate <-> 3-Phospho-D-glyceroyl phosphate + H+ + NADH  (cytosol)
   Genes: k79_287_11

16. Phosphoglycerate kinase (PGK), EC 2.7.2.3
   3-Phospho-D-glycerate + ATP <-> 3-Phospho-D-glyceroyl phosphate + ADP  (cytosol)
   Genes: k79_274_11

17. Glucose 6 phosphate isomerase (G6PI3), EC 5.3.1.9
   Beta D glucose 6 phosphate <-> D-Fructose 6-phosphate  (cytosol)
   Genes: k79_78_10

18. Phosphofructokinase (PFK), EC 2.7.1.11
   ATP + D-Fructose 6-phosphate -> ADP + D-Fructose 1,6-bisphosphate + H+  (cytosol)
   Genes: k79_277_47 or k79_35_85 or k79_39_83 or k79_76_6 or (k79_35_85 and k79_76_6)

19. Fructose-bisphosphatase (FBP), EC 3.1.3.11
   D-Fructose 1,6-bisphosphate + H2O -> D-Fructose 6-phosphate + Phosphate  (cytosol)
   Genes: k79_165_50 or k79_265_23 or k79_277_8 or k79_73_31

20. Glucose-6-phosphateisomerase,glycosome (PGI1c)
   Alpha-D-glucose 6 phosphate <-> D-Fructose 6-phosphate  (cytosol)
   Genes: k79_78_10

21. Glucose-1-phosphatase (G1PPpp), EC 3.1.3.10
   D-Glucose 1-phosphate + H2O -> D-Glucose + Phosphate  (periplasm)
   Genes: k79_46_32

22. Glycine-cleavage complex (GCCc), EC 1.8.1.4
   Dihydrolipolprotein H2S2X + NAD+ -> H+ + Lipoylprotein S2X + NADH  (cytosol)
   Genes: k79_48_44 or k79_95_31 or (k79_165_21 and k79_177_27 and k79_95_31)

23. Glucose-1-phosphate adenylyltransferase (GLGC), EC 2.7.7.27
   ATP + D-Glucose 1-phosphate + H+ -> ADPglucose + Diphosphate  (cytosol)
   Genes: k79_177_50

24. Glucokinase/hexokinase (glc-A) (GLUKA_1)
   ATP + Alpha D-glucose -> ADP + Alpha-D-glucose 6 phosphate + H+  (cytosol)
   Genes: k79_275_6 or k79_288_3

25. Phosphoglucomutase (PGCM), EC 5.4.2.2, 5.4.2.5
   D-Glucose 1-phosphate <-> Alpha-D-glucose 6 phosphate  (cytosol)
   Genes: k79_83_5

26. Phosphoenolpyruvate carboxykinase (GTP) (PEPCK_re), EC 4.1.1.32
   GTP + Oxaloacetate -> CO2 + GDP + Phosphoenolpyruvate  (cytosol)
   Genes: k79_156_40

27. Phosphoglycerate mutase (PGM), EC 5.4.2.1, 5.4.2.11, 5.4.2.12
   D-Glycerate 2-phosphate <-> 3-Phospho-D-glycerate  (cytosol)
   Genes: k79_181_8 or k79_204_18 or k79_72_45 or k79_76_9 or (k79_72_45 and k79_76_9)

28. 1,4-alpha-glucan branching enzyme (glycogen -> bglycogen) (GLBRAN2), EC 2.4.1.18
   Glycogen C6H10O5 -> Branching glycogen  (cytosol)
   Genes: k79_274_22 or k79_35_26 or k79_47_16

29. Glycogen debranching enzyme (bglycogen -> glycogen) (GLDBRAN2), EC 2.4.1.18
   Branching glycogen -> Glycogen C6H10O5  (cytosol)
   Genes: k79_251_1 or k79_274_22

Genes: k79_234_66, k79_81_153, k79_257_30, k79_277_128, k79_274_24, k79_277_114, k79_76_10, k79_165_50, k79_265_23, k79_277_8, k79_73_31, k79_165_11, k79_46_32, k79_78_10, k79_159_17, k79_277_16, k79_287_11, k79_48_44, k79_95_31, k79_165_21, k79_177_27, k79_274_22, k79_35_26, k79_47_16, k79_251_1, k79_177_50, k79_275_6, k79_288_3, k79_200_2, k79_92_52, k79_25_35, k79_156_40, k79_277_47, k79_35_85, k79_39_83, k79_76_6, k79_83_5, k79_274_11, k79_181_8, k79_204_18, k79_72_45, k79_76_9, k79_251_40, k79_277_30, k79_277_32, k79_277_33, k79_156_25, k79_39_81, k79_46_12